One subsystem of mcadre_results (LewisLabUCSD/iCHO3K), a genome-scale metabolic model of Homo sapiens: 16 reactions and 15 genes.

1. Deoxyribokinase, EC 2.7.1.15
   ATP + Deoxyribose => 2-Deoxy-D-ribose 5-phosphate + ADP + H+  (cytosol)
   Genes: RBKS

2. deoxyribose-phosphate aldolase, EC 4.1.2.4
   2-Deoxy-D-ribose 5-phosphate => Acetaldehyde + Glyceraldehyde 3-phosphate  (cytosol)

3. transaldolase, EC 2.2.1.2
   Glyceraldehyde 3-phosphate + Sedoheptulose 7-phosphate <=> D-Erythrose 4-phosphate + D-Fructose 6-phosphate  (cytosol)
   Genes: TALDO1

4. transketolase, EC 2.2.1.1
   D-Erythrose 4-phosphate + D-Xylulose 5-phosphate <=> D-Fructose 6-phosphate + Glyceraldehyde 3-phosphate  (cytosol)
   Genes: (TKT) or (TKTL2) or (TKTL1)

5. transketolase, EC 2.2.1.1
   alpha-D-Ribose 5-phosphate + D-Xylulose 5-phosphate <=> Glyceraldehyde 3-phosphate + Sedoheptulose 7-phosphate  (cytosol)
   Genes: (TKT) or (TKTL2) or (TKTL1)

6. glucose-6-phosphate dehydrogenase, endoplasmic reticulum, EC 1.1.1.363, 1.1.1.388
   D-Glucose 6-phosphate + Nicotinamide adenine dinucleotide => 6-phospho-D-glucono-1,5-lactone + H+ + Nicotinamide adenine dinucleotide - reduced  (endoplasmic reticulum)
   Genes: H6PD

7. glucose-6-phosphate dehydrogenase, endoplasmic reticulum
   D-Glucose 6-phosphate + Nicotinamide adenine dinucleotide <=> 6-phospho-D-glucono-1,5-lactone + H+ + Nicotinamide adenine dinucleotide - reduced  (endoplasmic reticulum)
   Genes: H6PD

8. glucose 6-phosphate dehydrogenase, endoplasmic reticulum
   D-Glucose 6-phosphate + Nicotinamide adenine dinucleotide phosphate <=> 6-phospho-D-glucono-1,5-lactone + H+ + Nicotinamide adenine dinucleotide phosphate - reduced  (endoplasmic reticulum)
   Genes: H6PD

9. glucose 6-phosphate dehydrogenase, EC 1.1.1.363, 1.1.1.49
   D-Glucose 6-phosphate + Nicotinamide adenine dinucleotide phosphate <=> 6-phospho-D-glucono-1,5-lactone + H+ + Nicotinamide adenine dinucleotide phosphate - reduced  (cytosol)
   Genes: G6PD

10. 6-phosphogluconolactonase, EC 3.1.1.31
   6-phospho-D-glucono-1,5-lactone + H2O => 6-Phospho-D-gluconate + H+  (cytosol)
   Genes: PGLS

11. phosphogluconate dehydrogenase, EC 1.1.1.351, 1.1.1.44
   6-Phospho-D-gluconate + Nicotinamide adenine dinucleotide phosphate => CO2 + Nicotinamide adenine dinucleotide phosphate - reduced + D-Ribulose 5-phosphate  (cytosol)
   Genes: PGD

12. ribulose 5-phosphate 3-epimerase, EC 5.1.3.1
   D-Ribulose 5-phosphate <=> D-Xylulose 5-phosphate  (cytosol)
   Genes: (RPE) or (RPE)

13. ribose-5-phosphate isomerase, EC 5.3.1.6
   alpha-D-Ribose 5-phosphate <=> D-Ribulose 5-phosphate  (cytosol)
   Genes: RPIA

14. phosphopentomutase, EC 5.4.2, 5.4.2.2, 5.4.2.7
   alpha-D-Ribose 1-phosphate <=> alpha-D-Ribose 5-phosphate  (cytosol)
   Genes: PGM1

15. phosphoribosylpyrophosphate synthetase, EC 2.7.6.1
   ATP + alpha-D-Ribose 5-phosphate <=> AMP + H+ + 5-Phospho-alpha-D-ribose 1-diphosphate  (cytosol)
   Genes: (PRPS1L1) or (PRPS1) or (PRPS1L1) or (PRPS2)

16. ribokinase, EC 2.7.1.15
   ATP + D-Ribose => ADP + H+ + alpha-D-Ribose 5-phosphate  (cytosol)
   Genes: RBKS

Genes: RBKS, H6PD, G6PD, PGD, PGLS, PGM1, PRPS1L1, PRPS1, PRPS2, RPE, RPIA, TALDO1, TKT, TKTL2, TKTL1

Subsystem: Pentose Phosphate Pathway